M_barkeri_iAF692 (ankueken/network_reduction_by_balanced_complexes): Vitamins and Cofactor Biosynthesis
Organism: an organism or community that the file does not name
9 reactions.
The model file names no subsystems; reactions are grouped by the subsystem or pathway that their identifiers have in BiGG, VMH, KEGG or MetaCyc, so a group may be only a fragment of its pathway.

1. Adenosylcobinamide-phosphate synthase, EC 6.3.1.10
   Adenosyl-cobyric acid + D-1-Aminopropan-2-ol O-phosphate + ATP C10H12N5O13P3 => Adenosyl cobinamide phosphate + ADP C10H12N5O10P2 + H+ + Phosphate  (cytosol)

2. Precorrin-4 C11-methyltransferase, EC 2.1.1.133
   S-Adenosyl-L-methionine + Cobalt-precorrin 4 => S-Adenosyl-L-homocysteine + Cobalt-precorrin 5 + H+  (cytosol)

3. Precorrin-5 C1-methyltransferase, EC 2.1.1.-
   S-Adenosyl-L-methionine + Cobalt-precorrin 5 + H2O => Acetaldehyde + S-Adenosyl-L-homocysteine + Cobalt-precorrin 6 + H+  (cytosol)

4. Precorrin-6Y C5,15-methyltransferase (decarboxylating), EC 2.1.1.132
   2 S-Adenosyl-L-methionine + Cobalt-dihydro-precorrin 6 => 2 S-Adenosyl-L-homocysteine + CO2 + Cobalt-precorrin 8 + H+  (cytosol)

5. Precorrin-8X methylmutase, EC 5.4.99.60
   Cobalt-precorrin 8 => Cobyrinate  (cytosol)

6. Cob(II)yrinate a,c-diamide synthase (glutamine-hydrolysing)
   2 ATP C10H12N5O13P3 + Cobyrinate + 2 L-Glutamine + H2O => 2 ADP C10H12N5O10P2 + Cob(II)yrinate a,c diamide + 2 L-Glutamate + H+ + Diphosphate  (cytosol)

7. Cob(II)yrinic acid a,c-diamide reductase
   2 Cob(II)yrinate a,c diamide + NADH => 2 Cob(I)yrinate a,c diamide + H+ + NAD+  (cytosol)

8. Precorrin-8X methylmutase, EC 5.4.99.60
   Cobyrinate => Cobalt-precorrin 8  (cytosol)

9. Sirohydrochlorin cobaltochelatase, EC 4.99.1.3
   Co2+ + Dihydrosirohydrochlorin => Cobalt-precorrin-2 + 3 H+  (cytosol)